Fatty acid metabolism - Desulfosudis oleivorans
KEGG pathway dol01212
Organism: Desulfosudis oleivorans (Prokaryotes > Bacteria > Thermodesulfobacteriota > Desulfosudis)
Projected from a reference pathway through KEGG orthologs, so not all of it need apply to this organism.
Class: Pathway map

## beta-Oxidation (module M00087, partly present)
Step 1: Palmitoyl-CoA => trans-Hexadec-2-enoyl-CoA. Palmitoyl-CoA + FAD <=> trans-Hexadec-2-enoyl-CoA + FADH2 (R01279, EC 1.3.8.7). Catalysed by acyl-CoA dehydrogenase: Dole_0626, Dole_0934, Dole_1553, Dole_1860, Dole_1921, Dole_2903, Dole_3102, Dole_3123.
Step 2: trans-Hexadec-2-enoyl-CoA <=> (S)-3-Hydroxyhexadecanoyl-CoA. Reaction R04738. No gene is listed for this step.
Step 3: (S)-3-Hydroxyhexadecanoyl-CoA <=> 3-Oxopalmitoyl-CoA. (S)-3-Hydroxyhexadecanoyl-CoA + NAD+ <=> 3-Oxopalmitoyl-CoA + NADH + H+ (R04737, EC 1.1.1.35). Catalysed by 3-hydroxyacyl-CoA dehydrogenase: Dole_0155.
Step 4: 3-Oxopalmitoyl-CoA <=> Tetradecanoyl-CoA + Acetyl-CoA. Tetradecanoyl-CoA + Acetyl-CoA <=> CoA + 3-Oxopalmitoyl-CoA (R03991, EC 2.3.1.16). Catalysed by acetyl-CoA acyltransferase: Dole_0156, Dole_0224.
Step 5: Tetradecanoyl-CoA => trans-Tetradec-2-enoyl-CoA. Tetradecanoyl-CoA + FAD <=> trans-Tetradec-2-enoyl-CoA + FADH2 (R03990, EC 1.3.8.7). Catalysed by acyl-CoA dehydrogenase: Dole_0626, Dole_0934, Dole_1553, Dole_1860, Dole_1921, Dole_2903, Dole_3102, Dole_3123.
Step 6: trans-Tetradec-2-enoyl-CoA <=> (S)-3-Hydroxytetradecanoyl-CoA. Reaction R04740. No gene is listed for this step.
Step 7: (S)-3-Hydroxytetradecanoyl-CoA <=> 3-Oxotetradecanoyl-CoA. (S)-3-Hydroxytetradecanoyl-CoA + NAD+ <=> 3-Oxotetradecanoyl-CoA + NADH (R04739, EC 1.1.1.35). Catalysed by 3-hydroxyacyl-CoA dehydrogenase: Dole_0155.
Step 8: 3-Oxotetradecanoyl-CoA <=> Lauroyl-CoA + Acetyl-CoA. Lauroyl-CoA + Acetyl-CoA <=> CoA + 3-Oxotetradecanoyl-CoA (R03858, EC 2.3.1.16). Catalysed by acetyl-CoA acyltransferase: Dole_0156, Dole_0224.
Step 9: Lauroyl-CoA => 2-trans-Dodecenoyl-CoA. Lauroyl-CoA + FAD <=> 2-trans-Dodecenoyl-CoA + FADH2 (R03857, EC 1.3.8.7). Catalysed by acyl-CoA dehydrogenase: Dole_0626, Dole_0934, Dole_1553, Dole_1860, Dole_1921, Dole_2903, Dole_3102, Dole_3123.
Step 10: 2-trans-Dodecenoyl-CoA <=> (S)-3-Hydroxydodecanoyl-CoA. Reaction R04170. No gene is listed for this step.
Step 11: (S)-3-Hydroxydodecanoyl-CoA <=> 3-Oxododecanoyl-CoA. (S)-3-Hydroxydodecanoyl-CoA + NAD+ <=> 3-Oxododecanoyl-CoA + NADH + H+ (R04741, EC 1.1.1.35). Catalysed by 3-hydroxyacyl-CoA dehydrogenase: Dole_0155.
Step 12: 3-Oxododecanoyl-CoA <=> Decanoyl-CoA + Acetyl-CoA. Decanoyl-CoA + Acetyl-CoA <=> CoA + 3-Oxododecanoyl-CoA (R04742, EC 2.3.1.16). Catalysed by acetyl-CoA acyltransferase: Dole_0156, Dole_0224.
Step 13: Decanoyl-CoA => trans-Dec-2-enoyl-CoA. Decanoyl-CoA + FAD <=> trans-Dec-2-enoyl-CoA + FADH2 (R04754, EC 1.3.8.7). Catalysed by acyl-CoA dehydrogenase: Dole_0626, Dole_0934, Dole_1553, Dole_1860, Dole_1921, Dole_2903, Dole_3102, Dole_3123.
Step 14: trans-Dec-2-enoyl-CoA <=> (S)-Hydroxydecanoyl-CoA. Reaction R04744. No gene is listed for this step.
Step 15: (S)-Hydroxydecanoyl-CoA <=> 3-Oxodecanoyl-CoA. (S)-Hydroxydecanoyl-CoA + NAD+ <=> 3-Oxodecanoyl-CoA + NADH + H+ (R04743, EC 1.1.1.35). Catalysed by 3-hydroxyacyl-CoA dehydrogenase: Dole_0155.
Step 16: 3-Oxodecanoyl-CoA <=> Octanoyl-CoA + Acetyl-CoA. Octanoyl-CoA + Acetyl-CoA <=> CoA + 3-Oxodecanoyl-CoA (R03778, EC 2.3.1.16). Catalysed by acetyl-CoA acyltransferase: Dole_0156, Dole_0224.
Step 17: Octanoyl-CoA => trans-Oct-2-enoyl-CoA. Octanoyl-CoA + FAD <=> trans-Oct-2-enoyl-CoA + FADH2 (R03777, EC 1.3.8.7). Catalysed by acyl-CoA dehydrogenase: Dole_0626, Dole_0934, Dole_1553, Dole_1860, Dole_1921, Dole_2903, Dole_3102, Dole_3123.
Step 18: trans-Oct-2-enoyl-CoA <=> (S)-3-Hydroxyoctanoyl-CoA. Reaction R04746. No gene is listed for this step.
Step 19: (S)-3-Hydroxyoctanoyl-CoA <=> 3-Oxooctanoyl-CoA. (S)-3-Hydroxyoctanoyl-CoA + NAD+ <=> 3-Oxooctanoyl-CoA + NADH + H+ (R04745, EC 1.1.1.35). Catalysed by 3-hydroxyacyl-CoA dehydrogenase: Dole_0155.
Step 20: 3-Oxooctanoyl-CoA <=> Hexanoyl-CoA + Acetyl-CoA. Hexanoyl-CoA + Acetyl-CoA <=> CoA + 3-Oxooctanoyl-CoA (R04747, EC 2.3.1.16). Catalysed by acetyl-CoA acyltransferase: Dole_0156, Dole_0224.
Step 21: Hexanoyl-CoA => trans-Hex-2-enoyl-CoA. Hexanoyl-CoA + FAD <=> trans-Hex-2-enoyl-CoA + FADH2 (R04751, EC 1.3.8.7). Catalysed by acyl-CoA dehydrogenase: Dole_0626, Dole_0934, Dole_1553, Dole_1860, Dole_1921, Dole_2903, Dole_3102, Dole_3123.
Step 22: trans-Hex-2-enoyl-CoA <=> (S)-Hydroxyhexanoyl-CoA. Reaction R04749. No gene is listed for this step.
Step 23: (S)-Hydroxyhexanoyl-CoA <=> 3-Oxohexanoyl-CoA. (S)-Hydroxyhexanoyl-CoA + NAD+ <=> 3-Oxohexanoyl-CoA + NADH + H+ (R04748, EC 1.1.1.35). Catalysed by 3-hydroxyacyl-CoA dehydrogenase: Dole_0155.
Step 24: 3-Oxohexanoyl-CoA <=> Butanoyl-CoA + Acetyl-CoA. Acetyl-CoA + Butanoyl-CoA <=> CoA + 3-Oxohexanoyl-CoA (R01177, EC 2.3.1.16, 2.3.1.9). Catalysed by acetyl-CoA C-acetyltransferase: Dole_0671, Dole_1476, Dole_1551, Dole_1601, Dole_1778, Dole_2160, Dole_2187; acetyl-CoA acyltransferase: Dole_0156, Dole_0224.
Step 25: Butanoyl-CoA <=> Crotonoyl-CoA. Butanoyl-CoA + FAD <=> FADH2 + Crotonoyl-CoA (R01175, EC 1.3.8.7). Catalysed by acyl-CoA dehydrogenase: Dole_0626, Dole_0934, Dole_1553, Dole_1860, Dole_1921, Dole_2903, Dole_3102, Dole_3123.
Step 26: Crotonoyl-CoA <=> (S)-3-Hydroxybutanoyl-CoA. Reaction R03026. No gene is listed for this step.
Step 27: (S)-3-Hydroxybutanoyl-CoA <=> Acetoacetyl-CoA. (S)-3-Hydroxybutanoyl-CoA + NAD+ <=> Acetoacetyl-CoA + NADH + H+ (R01975, EC 1.1.1.35). Catalysed by 3-hydroxyacyl-CoA dehydrogenase: Dole_0155.
Step 28: Acetoacetyl-CoA <=> Acetyl-CoA. 2 Acetyl-CoA <=> CoA + Acetoacetyl-CoA (R00238, EC 2.3.1.16, 2.3.1.9). Catalysed by acetyl-CoA C-acetyltransferase: Dole_0671, Dole_1476, Dole_1551, Dole_1601, Dole_1778, Dole_2160, Dole_2187; acetyl-CoA acyltransferase: Dole_0156, Dole_0224.

## Further reactions
Acetoacetyl-[acp] => (3R)-3-Hydroxybutanoyl-[acyl-carrier protein]. (3R)-3-Hydroxybutanoyl-[acyl-carrier protein] + NADP+ <=> Acetoacetyl-[acp] + NADPH + H+ (R04533, EC 1.1.1.100). Catalysed by 3-oxoacyl-[acyl-carrier protein] reductase: Dole_1608, Dole_2084, Dole_2622.
(3R)-3-Hydroxybutanoyl-[acyl-carrier protein] => But-2-enoyl-[acyl-carrier protein]. (3R)-3-Hydroxybutanoyl-[acyl-carrier protein] <=> But-2-enoyl-[acyl-carrier protein] + H2O (R04428, EC 4.2.1.59). Catalysed by 3-hydroxyacyl-[acyl-carrier-protein] dehydratase: Dole_2841.
3-Oxohexanoyl-[acp] => (3R)-3-Hydroxyhexanoyl-[acyl-carrier protein]. (3R)-3-Hydroxyhexanoyl-[acyl-carrier protein] + NADP+ <=> 3-Oxohexanoyl-[acp] + NADPH + H+ (R04953, EC 1.1.1.100). Catalysed by 3-oxoacyl-[acyl-carrier protein] reductase: Dole_1608, Dole_2084, Dole_2622.
(3R)-3-Hydroxyhexanoyl-[acyl-carrier protein] => trans-Hex-2-enoyl-[acp]. (3R)-3-Hydroxyhexanoyl-[acyl-carrier protein] <=> trans-Hex-2-enoyl-[acp] + H2O (R04954, EC 4.2.1.59). Catalysed by 3-hydroxyacyl-[acyl-carrier-protein] dehydratase: Dole_2841.
3-Oxooctanoyl-[acp] => (3R)-3-Hydroxyoctanoyl-[acyl-carrier protein]. (3R)-3-Hydroxyoctanoyl-[acyl-carrier protein] + NADP+ <=> 3-Oxooctanoyl-[acp] + NADPH + H+ (R04536, EC 1.1.1.100). Catalysed by 3-oxoacyl-[acyl-carrier protein] reductase: Dole_1608, Dole_2084, Dole_2622.
(3R)-3-Hydroxyoctanoyl-[acyl-carrier protein] => trans-Oct-2-enoyl-[acp]. (3R)-3-Hydroxyoctanoyl-[acyl-carrier protein] <=> trans-Oct-2-enoyl-[acp] + H2O (R04537, EC 4.2.1.59). Catalysed by 3-hydroxyacyl-[acyl-carrier-protein] dehydratase: Dole_2841.
3-Oxodecanoyl-[acp] => (3R)-3-Hydroxydecanoyl-[acyl-carrier protein]. (3R)-3-Hydroxydecanoyl-[acyl-carrier protein] + NADP+ <=> 3-Oxodecanoyl-[acp] + NADPH (R04534, EC 1.1.1.100). Catalysed by 3-oxoacyl-[acyl-carrier protein] reductase: Dole_1608, Dole_2084, Dole_2622.
(3R)-3-Hydroxydecanoyl-[acyl-carrier protein] => trans-Dec-2-enoyl-[acp]. (3R)-3-Hydroxydecanoyl-[acyl-carrier protein] <=> trans-Dec-2-enoyl-[acp] + H2O (R04535, EC 4.2.1.59). Catalysed by 3-hydroxyacyl-[acyl-carrier-protein] dehydratase: Dole_2841.
3-Oxododecanoyl-[acp] => (3R)-3-Hydroxydodecanoyl-[acyl-carrier protein]. (3R)-3-Hydroxydodecanoyl-[acyl-carrier protein] + NADP+ <=> 3-Oxododecanoyl-[acp] + NADPH + H+ (R04964, EC 1.1.1.100). Catalysed by 3-oxoacyl-[acyl-carrier protein] reductase: Dole_1608, Dole_2084, Dole_2622.
(3R)-3-Hydroxydodecanoyl-[acyl-carrier protein] => trans-Dodec-2-enoyl-[acp]. (3R)-3-Hydroxydodecanoyl-[acyl-carrier protein] <=> trans-Dodec-2-enoyl-[acp] + H2O (R04965, EC 4.2.1.59). Catalysed by 3-hydroxyacyl-[acyl-carrier-protein] dehydratase: Dole_2841.
3-Oxotetradecanoyl-[acp] => (3R)-3-Hydroxytetradecanoyl-[acyl-carrier protein]. (3R)-3-Hydroxytetradecanoyl-[acyl-carrier protein] + NADP+ <=> 3-Oxotetradecanoyl-[acp] + NADPH + H+ (R04566, EC 1.1.1.100). Catalysed by 3-oxoacyl-[acyl-carrier protein] reductase: Dole_1608, Dole_2084, Dole_2622.
(3R)-3-Hydroxytetradecanoyl-[acyl-carrier protein] => trans-Tetradec-2-enoyl-[acp]. (3R)-3-Hydroxytetradecanoyl-[acyl-carrier protein] <=> trans-Tetradec-2-enoyl-[acp] + H2O (R04568, EC 4.2.1.59). Catalysed by 3-hydroxyacyl-[acyl-carrier-protein] dehydratase: Dole_2841.
3-Oxohexadecanoyl-[acp] => (3R)-3-Hydroxypalmitoyl-[acyl-carrier protein]. (3R)-3-Hydroxypalmitoyl-[acyl-carrier protein] + NADP+ <=> 3-Oxohexadecanoyl-[acp] + NADPH + H+ (R04543, EC 1.1.1.100). Catalysed by 3-oxoacyl-[acyl-carrier protein] reductase: Dole_1608, Dole_2084, Dole_2622.
(3R)-3-Hydroxypalmitoyl-[acyl-carrier protein] => trans-Hexadec-2-enoyl-[acp]. (3R)-3-Hydroxypalmitoyl-[acyl-carrier protein] <=> trans-Hexadec-2-enoyl-[acp] + H2O (R04544, EC 4.2.1.59). Catalysed by 3-hydroxyacyl-[acyl-carrier-protein] dehydratase: Dole_2841.
Acetyl-CoA => Malonyl-CoA. ATP + Acetyl-CoA + HCO3- <=> ADP + Orthophosphate + Malonyl-CoA (R00742, EC 6.4.1.2). Catalysed by acetyl-CoA carboxylase, biotin carboxylase subunit: Dole_2179.
Acetyl-CoA + Malonyl-[acyl-carrier protein] => Acetoacetyl-[acp]. Acetyl-CoA + Malonyl-[acyl-carrier protein] <=> Acetoacetyl-[acp] + CoA + CO2 (R10707, EC 2.3.1.180). Catalysed by 3-oxoacyl-[acyl-carrier-protein] synthase III: Dole_1850.
Hexadecanoic acid => Palmitoyl-CoA. ATP + Hexadecanoic acid + CoA <=> AMP + Palmitoyl-CoA + Diphosphate (R01280, EC 6.2.1.3). Catalysed by long-chain-fatty-acid---CoA ligase: Dole_0164, Dole_0225, Dole_0314, Dole_0337, Dole_1204, Dole_3006.
3-Oxostearoyl-[acp] => (3R)-3-Hydroxyoctadecanoyl-[acyl-carrier protein]. 3-Oxostearoyl-[acp] + NADPH + H+ <=> (3R)-3-Hydroxyoctadecanoyl-[acyl-carrier protein] + NADP+ (R07763, EC 1.1.1.100). Catalysed by 3-oxoacyl-[acyl-carrier protein] reductase: Dole_1608, Dole_2084, Dole_2622.
(3R)-3-Hydroxyoctadecanoyl-[acyl-carrier protein] => (2E)-Octadecenoyl-[acp]. (3R)-3-Hydroxyoctadecanoyl-[acyl-carrier protein] <=> (2E)-Octadecenoyl-[acp] + H2O (R07764, EC 2.3.1.-, 4.2.1.-). Catalysed by 3-hydroxyacyl-[acyl-carrier-protein] dehydratase: Dole_2841.

## Modules complete in this genome
beta-Oxidation, acyl-CoA synthesis (M00086)
